Nicotinate and nicotinamide metabolism - Aurantimicrobium sp. INA4
KEGG pathway aut00760
Organism: Aurantimicrobium sp. INA4 (Prokaryotes > Bacteria > Actinomycetota > Aurantimicrobium)
The steps and any description are KEGG's general ones. This genome's genes are matched to them by orthology.
Only part of this genome's gene assignments is listed here.
Class: Metabolism > Metabolism of cofactors and vitamins

Reactions
  Iminoaspartate => Quinolinate. Quinolinate + 2 H2O + Orthophosphate <=> Iminoaspartate + Glycerone phosphate (R04292, EC 2.5.1.72). Catalysed by quinolinate synthase: nadA (AINA4_04410).
  Nicotinate D-ribonucleotide <=> Deamino-NAD+. ATP + Nicotinate D-ribonucleotide <=> Diphosphate + Deamino-NAD+ (R03005, EC 2.7.7.18). Catalysed by nicotinate-nucleotide adenylyltransferase: nadD (AINA4_07030).
  Nicotinate D-ribonucleoside <=> Nicotinate. Nicotinate D-ribonucleoside + Orthophosphate <=> Nicotinate + alpha-D-Ribose 1-phosphate + H+ (R02295, EC 2.4.2.1). Catalysed by purine-nucleoside phosphorylase: AINA4_12440.
  Nicotinamide D-ribonucleotide <=> NAD+. ATP + Nicotinamide D-ribonucleotide <=> Diphosphate + NAD+ (R00137, EC 2.7.7.18). Catalysed by nicotinate-nucleotide adenylyltransferase: nadD.
  NAD+ => NADP+. ATP + NAD+ <=> ADP + NADP+ (R00104, EC 2.7.1.23). Catalysed by NAD+ kinase: nadK2 (AINA4_06440).
  Nicotinamide-beta-riboside <=> Nicotinamide. Nicotinamide-beta-riboside + Orthophosphate <=> Nicotinamide + alpha-D-Ribose 1-phosphate (R02294, EC 2.4.2.1). Catalysed by purine-nucleoside phosphorylase: AINA4_12440.
